One subsystem of 40543.27 (emmamglass/ProbioticsAndWomensHealth), a genome-scale metabolic model of Sneathia sanguinegens: 4 reactions and 2 genes.
The model file names no subsystems; reactions are grouped by the subsystem or pathway that their identifiers have in BiGG, VMH, KEGG or MetaCyc, so a group may be only a fragment of its pathway.
Gene identifiers with a prefix, such as noa:BKM31_32915, appear to be sequence matches in KEGG and can belong to other species.

reaction | equation | compartment | EC | gene rule | PMID
(R)-Prunasin beta-D-glucohydrolase | H2O + (R)-Prunasin <=> Mandelonitrile + ALPHA-D-GLUCOSE | cytosol | 3.2.1.118 | noa:BKM31_32915 | -
amygdalin beta-glucosidase | (R)-Prunasin + ALPHA-D-GLUCOSE <=> (R)-Amygdalin + H2O | cytosol | 3.2.1.117 | noa:BKM31_32915 | -
alpha-Aminopropiononitrile aminohydrolase | alpha-Aminopropiononitrile + 2 H2O + H+ <=> D-Alanine + NH3 | cytosol | 3.5.5.1 | fmo:C4N19_10815 | -
gamma-Amino-gamma-cyanobutanoate aminohydrolase | 4-Amino-4-cyanobutanoic acid + 2 H2O <=> D-Glutamate + NH3 | cytosol | 3.5.5.1 | fmo:C4N19_10815 | -

Genes: noa:BKM31_32915, fmo:C4N19_10815

Subsystem: Cyanoamino acid metabolism